One subsystem of 1108812.3 (emmamglass/ProbioticsAndWomensHealth), a genome-scale metabolic model of Mycobacterium longobardum: 7 reactions and 7 genes.
The model file names no subsystems; reactions are grouped by the subsystem or pathway that their identifiers have in BiGG, VMH, KEGG or MetaCyc, so a group may be only a fragment of its pathway.
Gene identifiers with a prefix, such as rbh:B4966_06880, appear to be sequence matches in KEGG and can belong to other species.

- O-[S-(6-methoxycarbonylhexanoyl)pantetheine-4'-phosphoryl]-L-serine(1-) residue + H2O ⇌ 7-Hydroxy-7-oxoheptanoyl-[acyl-carrier protein] + Methanol in the cytosol. Pimelyl-[Acyl-Carrier Protein] Methyl Ester Hydrolase (EC 3.1.1.85), encoded by rbh:B4966_06880.
- Pimeloyl-CoA + L-Alanine + H+ ⇌ 8-Amino-7-oxononanoate + CoA + CO2 in the cytosol. 6-Carboxyhexanoyl-Coa:L-Alanine C-Carboxyhexanoyltransferase (Decarboxylating) (EC 2.3.1.47), encoded by mjd:JDM601_2162.
- S-Adenosyl-L-methionine + 8-Amino-7-oxononanoate ⇌ S-Adenosyl-4-methylthio-2-oxobutanoate + 7-8-Diaminononanoate in the cytosol. 7,8-diaminonanoate transaminase (EC 2.6.1.62), encoded by mter:4434518_02083.
- 7-8-Diaminononanoate + ATP + CO2 → Dethiobiotin + ADP + Phosphate + 3 H+ in the cytosol. 7,8-Diaminononanoate:carbon-dioxide cyclo-ligase (EC 6.3.3.3), encoded by sgl:SG1466 or mmin:MMIN_37700.
- BIOT + ATP → Biotinyl-5-AMP + PPi in the cytosol. Biotin:CoA ligase (AMP-forming) (EC 6.2.1.11, 6.3.4.10, 6.3.4.11), encoded by mhib:MHIB_24770.
- Apo-[carboxylase] + Biotinyl-5-AMP ⇌ AMP + 2 H+ + Holo-[carboxylase] in the cytosol. Biotinyl-5'-AMP:apo-[carboxylase] ligase (AMP-forming) (EC 6.3.4.10, 6.3.4.11, 6.3.4.15), encoded by mhib:MHIB_24770.
- S-Adenosyl-L-methionine + Malonyl-CoA ⇌ Malonyl-CoA methyl ester + S-Adenosyl-homocysteine in the cytosol. S-Adenosyl-L-Methionine:Malonyl-Coa O-Methyltransferase (EC 2.1.1.197), encoded by hel:HELO_2167.

Genes: rbh:B4966_06880, mjd:JDM601_2162, sgl:SG1466, mmin:MMIN_37700, mhib:MHIB_24770, hel:HELO_2167, mter:4434518_02083

Subsystem: Biotin metabolism